Anaplerotic Reactions in Saccharomyces cerevisiae S288C
Subsystem of AL3-h (cdanielmachado/yeast_36_strains), a genome-scale metabolic model of Saccharomyces cerevisiae S288C. It holds 8 reactions and 8 genes.
The model file names no subsystems; reactions are grouped by the subsystem or pathway that their identifiers have in BiGG, VMH, KEGG or MetaCyc, so a group may be only a fragment of its pathway.

- Isocitrate => Glyoxylate + Succinate in the cytosol. Isocitrate lyase (EC 4.1.3.1), encoded by ICL1 [YER065C].
- Acetyl-CoA + Glyoxylate + H2O => Coenzyme A + H+ + L-Malate in the cytosol. Malate synthase (EC 2.3.3.9), encoded by DAL7 [YIR031C] or MLS1 [YNL117W].
- Acetyl-CoA + Glyoxylate + H2O => Coenzyme A + H+ + L-Malate in the peroxisome/glyoxysome. Malate synthase (EC 2.3.3.9), encoded by DAL7 [YIR031C] or MLS1 [YNL117W].
- H2O + Oxaloacetate + Propanoyl-CoA => 2-Methylcitrate + Coenzyme A + H+ in the mitochondria. 2 methylcitrate synthase (EC 2.3.3.5), encoded by CIT3 [YPR001W].
- 2-Methylcitrate <=> Methylisocitrate in the mitochondria. Aconitase  mitochondrial, encoded by PDH1 [YPR002W].
- Methylisocitrate => Pyruvate + Succinate in the mitochondria. Methylisocitrate lyase (EC 4.1.3.30), encoded by ICL2 [YPR006C].
- H2O + Diphosphate => H+ + 2 Phosphate in the cytosol. Inorganic diphosphatase (EC 3.6.1.1), encoded by IPP1 [YBR011C].
- ATP + Oxaloacetate => ADP + CO2 + Phosphoenolpyruvate in the cytosol. Phosphoenolpyruvate carboxykinase (EC 4.1.1.49), encoded by PCK1 [YKR097W].